One subsystem of B_bin.2 (SizheQiu/OralMicroIX), a genome-scale metabolic model of an organism or community that the file does not name: 3 reactions.
The model file names no subsystems; reactions are grouped by the subsystem or pathway that their identifiers have in BiGG, VMH, KEGG or MetaCyc, so a group may be only a fragment of its pathway.

1. DACL
   4-aminobenzoate-glutamate + H2O + H+ <-> 4-Aminobenzoate + D-Glutamate  (cytosol)

2. PABB, EC 2.6.1.85
   Chorismate + Ammonium -> 4-amino-4-deoxychorismate + H2O  (cytosol)

3. 5,6,7,8-Tetrahydrofolate:NAD+ oxidoreductase, EC 1.5.1.3
   Folate + 2 H+ + 2 NADH -> 2 NAD+ + 5,6,7,8-Tetrahydrofolate  (cytosol)

Subsystem: Folate biosynthesis